Cardiolipin Biosynthesis CL(i-14:0/18:0/22:0/24:0) (PW242006)

Organism: Homo sapiens
Category: Metabolic

Summary:
Cardiolipin (CL) is an important component of the inner mitochondrial membrane where it constitutes about 20% of the total lipid composition. It is essential for the optimal function of numerous enzymes that are involved in mitochondrial energy metabolism (Wikipedia). Cardiolipin biosynthesis occurs mainly in the mitochondria, but there also exists an alternative synthesis route for CDP-diacylglycerol that takes place in the endoplasmic reticulum. This second route may supplement this pathway. All membrane-localized enzymes are coloured dark green in the image. First, dihydroxyacetone phosphate (or glycerone phosphate) from glycolysis is used by the cytosolic enzyme glycerol-3-phosphate dehydrogenase [NAD(+)] to synthesize sn-glycerol 3-phosphate. Second, the mitochondrial outer membrane enzyme glycerol-3-phosphate acyltransferase esterifies an acyl-group to the sn-1 position of sn-glycerol 3-phosphate to form 1-acyl-sn-glycerol 3-phosphate (lysophosphatidic acid or LPA). Third, the enzyme 1-acyl-sn-glycerol-3-phosphate acyltransferase converts LPA into phosphatidic acid (PA or 1,2-diacyl-sn-glycerol 3-phosphate) by esterifying an acyl-group to the sn-2 position of the glycerol backbone. PA is then transferred to the inner mitochondrial membrane to continue cardiolipin synthesis. Fourth, magnesium-dependent phosphatidate cytidylyltransferase catalyzes the conversion of PA into CDP-diacylglycerol. Fifth, CDP-diacylglycerol--glycerol-3-phosphate 3-phosphatidyltransferase synthesizes phosphatidylglycerophosphate (PGP). Sixth, phosphatidylglycerophosphatase and protein-tyrosine phosphatase dephosphorylates PGP to form phosphatidylglycerol (PG). Last, cardiolipin synthase catalyzes the synthesis of cardiolipin by transferring a phosphatidyl group from a second CDP-diacylglycerol to PG. It requires a divalent metal cation cofactor.

Reactions among these elements:
1. Dihydroxyacetone phosphate + NADH => Glycerol 3-phosphate + NAD; enzyme: Glycerol-3-phosphate dehydrogenase [NAD(+)], cytoplasmic (GPD1)
2. Isotetradecanoyl-CoA + Glycerol 3-phosphate => Coenzyme A + LysoPA(i-14:0/0:0); enzyme: Glycerol-3-phosphate acyltransferase (GPAM)

Proteins:
Glycerol-3-phosphate dehydrogenase [NAD(+)], cytoplasmic (GPD1, P21695); 1-Acyl-sn-glycerol-3-phosphate acyltransferase epsilon (AGPAT5, Q9NUQ2); Phosphatidate cytidylyltransferase 2 (CDS2, O95674); CDP-diacylglycerol--glycerol-3-phosphate 3-phosphatidyltransferase, mitochondrial (PGS1, Q32NB8); Phosphatidylglycerophosphatase and protein-tyrosine phosphatase 1 (PTPMT1, Q8WUK0); Cardiolipin synthase (CRLS1, Q9UJA2); Glycerol-3-phosphate acyltransferase

Genes in the diagram:
GPAM

Metabolites:
CDP-DG(22:0/24:0); Coenzyme A; Cytidine monophosphate; Cytidine triphosphate; Dihydroxyacetone phosphate; Glycerol 3-phosphate; Hydrogen Ion; Isotetradecanoyl-CoA; LysoPA(i-14:0/0:0); NAD; NADH; PG(16:0/16:0); Phosphate; Pyrophosphate; Stearoyl-CoA; Water

References:
PMID 16678169, PMID 21173190, PMID 22409430, PMID 18238778